Histidine metabolism in Bacteroides cellulosilyticus CL02T12C19
Subsystem of AGORA2 Bacteroides cellulosilyticus CL02T12C19, a genome-scale metabolic model of Bacteroides cellulosilyticus CL02T12C19, version 2.01. It holds 16 reactions and 27 genes.

reaction | equation | compartment | EC | gene rule | PMID
4IDZLOR: 4-imidazolone-5-propanoate:oxygen oxidoreductase | Hydrogen peroxide + Hydantoin-5-propionate <=> 4-Imidazolone-5-propanoate + H2O + O2 | cytosol | - | WP_007216213.1 or WP_007218694.1 | -
IZPN: Imidazolonepropionase | 4-Imidazolone-5-propanoate + H2O => N-Formimidoyl-L-glutamate + H+ | cytosol | 3.5.2.7 | (hutI [WP_007219574.1] or HMPREF1062_RS28665) or (WP_004308109.1 or HMPREF1062_RS06050 or HMPREF1062_RS13630 or WP_007216099.1) | -
FGLU: formimidoylglutamase | N-Formimidoyl-L-glutamate + H2O + H+ => Formamide + L-glutamate | cytosol | 3.5.3.8 | HMPREF1062_RS00290 or HMPREF1062_RS29680 | -
HSTPTr: Histidinol-phosphate aminotransferase (EC 2.6.1.9) | 2-Oxoglutarate + L-Histidinol phosphate <=> L-glutamate + 3-(Imidazol-4-yl)-2-oxopropyl phosphate | cytosol | 2.6.1.9 | 997874.3.3262_9.peg | -
ATPPRT: ATP phosphoribosyltransferase | ATP + 5-Phospho-alpha-D-ribose 1-diphosphate => Diphosphate + 1-(5-Phosphoribosyl)-ATP | cytosol | 2.4.2.17 | 997874.3.3260_1.peg | -
PRATPP: phosphoribosyl-ATP pyrophosphatase | H2O + 1-(5-Phosphoribosyl)-ATP => H+ + Diphosphate + 1-(5-Phosphoribosyl)-AMP | cytosol | 3.6.1.31 | 997874.3.1509_5_4.peg | -
PRAMPC: phosphoribosyl-AMP cyclohydrolase | H2O + 1-(5-Phosphoribosyl)-AMP => 1-(5-Phosphoribosyl)-5-[(5-phosphoribosylamino)methylideneamino]imidazole-4-carboxamide | cytosol | 3.5.4.19 | 997874.3.1509_5_4.peg | -
PRMICI: 1-(5-phosphoribosyl)-5-[(5-phosphoribosylamino)methylideneamino)imidazole-4-carboxamide isomerase | 1-(5-Phosphoribosyl)-5-[(5-phosphoribosylamino)methylideneamino]imidazole-4-carboxamide <=> 5-[(5-phospho-1-deoxyribulos-1-ylamino)methylideneamino]-1-(5-phosphoribosyl)imidazole-4-carboxamide | cytosol | 5.3.1.16 | 997874.3.1507_6.peg | -
IG3PS: Imidazole-glycerol-3-phosphate synthase | L-glutamine + 5-[(5-phospho-1-deoxyribulos-1-ylamino)methylideneamino]-1-(5-phosphoribosyl)imidazole-4-carboxamide => 5-Amino-1-(5-Phospho-D-ribosyl)imidazole-4-carboxamide + D-erythro-1-(Imidazol-4-yl)glycerol 3-phosphate + L-glutamate + H+ | cytosol | 2.4.2.- | 997874.3.1506_7.peg | -
IGPDH: imidazoleglycerol-phosphate dehydratase | D-erythro-1-(Imidazol-4-yl)glycerol 3-phosphate => H2O + 3-(Imidazol-4-yl)-2-oxopropyl phosphate | cytosol | 4.2.1.19 | 997874.3.3263_11_8.peg | -
HISTP: histidinol-phosphatase | H2O + L-Histidinol phosphate => L-Histidinol + phosphate | cytosol | 3.1.3.15 | 997874.3.3263_11_8.peg or 997874.3.3299_11.peg or 997874.3.401_11.peg | -
HISTD: histidinol dehydrogenase | H2O + L-Histidinol + 2 NAD+ => 3 H+ + L-histidine + 2 NADH | cytosol | 1.1.1.23 | 997874.3.3261_15.peg | -
HISD: Histidase | L-histidine => Ammonium + Urocanate | cytosol | 4.3.1.3 | HMPREF1062_RS00190 or WP_007215129.1 or HMPREF1062_RS28675 or hutH [WP_007219575.1] | -
URCN: Urocanase | H2O + Urocanate => 4-Imidazolone-5-propanoate | cytosol | 4.2.1.49 | INE78_RS01470 [WP_007219573.1] or HMPREF1062_RS28655 | -
HISTDOX: L-histidinol:NAD+ oxidoreductase | L-Histidinol + NAD+ <=> H+ + L-Histidinal + NADH | cytosol | - | (HMPREF1062_RS15315 or hisD [WP_007217625.1]) or (hisD [WP_007217625.1] or HMPREF1062_RS15315) | -
HISTLOX: L-histidinal:NAD+ oxidoreductase | H2O + L-Histidinal + NAD+ => 2 H+ + L-histidine + NADH | cytosol | - | (HMPREF1062_RS15315 or hisD [WP_007217625.1]) or (HMPREF1062_RS15315 or hisD [WP_007217625.1]) | -

Genes: WP_007216213.1, WP_007218694.1, 997874.3.3260_1.peg, HMPREF1062_RS00290, HMPREF1062_RS29680, HMPREF1062_RS00190, WP_007215129.1, HMPREF1062_RS28675, hutH, 997874.3.3261_15.peg, HMPREF1062_RS15315, hisD, 997874.3.3263_11_8.peg, 997874.3.3299_11.peg, 997874.3.401_11.peg, 997874.3.3262_9.peg, 997874.3.1506_7.peg, hutI, HMPREF1062_RS28665, WP_004308109.1, HMPREF1062_RS06050, HMPREF1062_RS13630, WP_007216099.1, 997874.3.1509_5_4.peg, 997874.3.1507_6.peg, INE78_RS01470, HMPREF1062_RS28655